Glycerophospholipid metabolism in Listeria monocytogenes serotype 1/2a (strain 08-5578)
Subsystem of Path2Models BMID000000140320, a genome-scale metabolic model of Listeria monocytogenes serotype 1/2a (strain 08-5578). It holds 22 reactions and 20 genes.
The model assigns no subsystems; reactions are grouped by the KEGG pathway of their KEGG reaction, so a group may be only a fragment of its pathway. Arrows are two-way because the pipeline did not curate directions.

- H2O + sn-glycero-3-phosphoethanolamine zwitterion <=> H(+) + ethanolamine + sn-glycerol 3-phosphate(2-) in the intracellular. sn-Glycero-3-phosphoethanolamine glycerophosphohydrolase (EC 3.1.4.2, 3.1.4.46), encoded by LM5578_0644 or LM5578_1430. KEGG R01470.
- NH4(+) + acetaldehyde <=> ethanolamine in the intracellular. ethanolamine ammonia-lyase (acetaldehyde-forming) (EC 4.3.1.7), encoded by LM5578_1247 or LM5578_1248 or LM5578_1249 or MetaCyc_GJ8G_1253_MONOMER. KEGG R00749.
- CoA + 1-acyl-sn-glycerol 3-phosphate <=> acyl-CoA + sn-glycerol 3-phosphate(2-) in the intracellular. acyl-CoA:sn-glycerol-3-phosphate 1-O-acyltransferase (EC 2.3.1.15), encoded by LM5578_1422 or LM5578_2011 or MetaCyc_GJ8G_2041_MONOMER. KEGG R00851.
- a 1,2-diacylglycerol-3-phosphate + CoA <=> 1-acyl-sn-glycerol 3-phosphate + acyl-CoA in the intracellular. acyl-CoA:1-acyl-sn-glycerol-3-phosphate 2-O-acyltransferase (EC 2.3.1.51), encoded by LM5578_1794. KEGG R02241.
- H2O + sn-glycerol 3-phosphate(2-) <=> H(+) + 1,2-diacyl-sn-glycerol + sn-glycerol 3-phosphate(2-) in the intracellular. Phosphatidylglycerol cholinephosphohydrolase (EC 3.1.4.3), encoded by LM5578_2813. KEGG R02027.
- H(+) + a 1,2-diacylglycerol-3-phosphate + ADP <=> ATP + 1,2-diacyl-sn-glycerol in the intracellular. ATP:1,2-diacylglycerol 3-phosphotransferase (EC 2.7.1.107), encoded by LM5578_1606. KEGG R02240.
- H(+) + choline phosphate + 1,2-diacyl-sn-glycerol <=> a 1,2-diacyl-sn-glycero-3-phosphocholine + H2O in the intracellular. Phosphatidylcholine cholinephosphohydrolase (EC 3.1.4.3), encoded by LM5578_2813 or MetaCyc_GJ8G_2873_MONOMER. KEGG R01312.
- H(+) + 2-acylglycerophosphocholine + fatty acid anion <=> H(+) + a 1,2-diacyl-sn-glycero-3-phosphocholine + H2O in the intracellular. Phosphatidylcholine 1-acylhydrolase (EC 3.1.1.32), no gene assigned. KEGG R01314, R01316.
- H(+) + fatty acid anion + 1-acylglycerophosphocholine <=> H(+) + a 1,2-diacyl-sn-glycero-3-phosphocholine + H2O in the intracellular. Phosphatidylcholine 2-acylhydrolase (EC 3.1.1.4), no gene assigned. KEGG R01313, R01315.
- H(+) + a 1,2-diacylglycerol-3-phosphate + choline <=> a 1,2-diacyl-sn-glycero-3-phosphocholine + H2O in the intracellular. Phosphatidylcholine phosphatidohydrolase (EC 3.1.4.4), no gene assigned. KEGG R01310.
- H2O + sn-glycero-3-phosphoethanolamine zwitterion <=> phosphoethanolamine + 1,2-diacyl-sn-glycerol in the intracellular. Phosphatidylethanolamine ethanolaminephosphohydrolase (EC 3.1.4.3), encoded by LM5578_2813. KEGG R02052.
- 1,2-diacyl-sn-glycerol + phosphate <=> a 1,2-diacylglycerol-3-phosphate + H2O in the intracellular. 1,2-diacyl-sn-glycerol 3-phosphate phosphohydrolase (EC 3.1.3.4, 3.1.3.81), encoded by LM5578_1606. KEGG R02239.
- H(+) + diphosphate(3-) + a CDP-diacylglycerol <=> H(+) + a 1,2-diacylglycerol-3-phosphate + CTP(3-) in the intracellular. CTP:phosphatidate cytidyltransferase (EC 2.7.7.41), encoded by LM5578_1455. KEGG R01799.
- H(+) + a 1,2-diacylglycerol-3-phosphate + CDP <=> 1,2-diacyl-sn-glycerol + CTP(3-) in the intracellular. CTP:1,2-diacyl-sn-glycerol 3-phosphotransferase (EC 2.7.1.174), encoded by LM5578_1606. KEGG R09944.
- H(+) + diphosphate(3-) + CDP-glycerol(2-) <=> H(+) + CTP(3-) + sn-glycerol 3-phosphate(2-) in the intracellular. CTP:sn-glycerol-3-phosphate cytidylyltransferase (EC 2.7.7.39), encoded by LM5578_1172. KEGG R00856.
- H(+) + NADH(2-) + glycerone phosphate <=> sn-glycerol 3-phosphate(2-) + NAD(+) in the intracellular. sn-Glycerol-3-phosphate:NAD+ 2-oxidoreductase (EC 1.1.1.261, 1.1.1.8, 1.1.1.94), encoded by LM5578_2137. KEGG R00842.
- H(+) + NADPH + glycerone phosphate <=> NADP(+) + sn-glycerol 3-phosphate(2-) in the intracellular. sn-Glycerol-3-phosphate:NADP+ 2-oxidoreductase (EC 1.1.1.261, 1.1.1.94), encoded by LM5578_2137. KEGG R00844.
- H(+) + sn-glycerol 3-phosphate(2-) + FAD <=> H(+) + FADH2 + glycerone phosphate in the intracellular. sn-Glycerol-3-phosphate:(acceptor) 2-oxidoreductase (EC 1.1.5.3, 1.1.99.5), encoded by LM5578_1431. KEGG R00848.
- H2O + L-alpha-glycerophosphocholine <=> H(+) + sn-glycerol 3-phosphate(2-) + choline in the intracellular. sn-Glycero-3-phosphocholine glycerophosphohydrolase (EC 3.1.4.2, 3.1.4.46), encoded by LM5578_0644 or LM5578_1430. KEGG R01030.
- H(+) + CMP + 3-(3-sn-phosphatidyl)-sn-glycerol 1-phosphate <=> a CDP-diacylglycerol + sn-glycerol 3-phosphate(2-) in the intracellular. CDP-diacylglycerol:sn-glycerol-3-phosphate 3-phosphatidyltransferase (EC 2.7.8.5), encoded by LM5578_1537. KEGG R01801.
- H(+) + CMP + a cardiolipin <=> a CDP-diacylglycerol + sn-glycerol 3-phosphate(2-) in the intracellular. CDP-diacylglycerol:phosphatidylglycerol 3-phosphatidyltransferase (EC 2.7.8.-, 2.7.8.5), encoded by LM5578_2698 or LM5578_3015. KEGG R02030.
- alditol + a cardiolipin <=> 2 sn-glycerol 3-phosphate(2-) in the intracellular. R07390 (EC 2.7.8.-), encoded by LM5578_2698 or LM5578_3015. KEGG R07390.

Genes: LM5578_1794, LM5578_1422, LM5578_2011, MetaCyc_GJ8G_2041_MONOMER, LM5578_1606, LM5578_2813, MetaCyc_GJ8G_2873_MONOMER, LM5578_0644, LM5578_1430, LM5578_2137, LM5578_1431, LM5578_1247, LM5578_1248, LM5578_1249, MetaCyc_GJ8G_1253_MONOMER, LM5578_1455, LM5578_1172, LM5578_1537, LM5578_2698, LM5578_3015